Lactobacillus gasseri ATCC 33323 (Tjmoutinho/Lactobacillus), a genome-scale metabolic model of Lactobacillus gasseri ATCC 33323 = JCM 1131: subsystems with one or two reactions
The model file names no subsystems; reactions are grouped by the subsystem or pathway that their identifiers have in BiGG, VMH, KEGG or MetaCyc, so a group may be only a fragment of its pathway.

Limonene and pinene degradation
1. trans-2-Methyl-5-isopropylhexa-2,5-dienal dehydrogenase, EC 1.2.1.-
   H2O + NAD + trans-2-Methyl-5-isopropylhexa-2,5-dienal ⇌ NADH + 2 H+ + trans-2-Methyl-5-isopropylhexa-2,5-dienoic acid  (cytosol)
   Genes: 324831_._13_._peg_._1066
2. cis-2-Methyl-5-isopropylhexa-2,5-dienal dehydrogenase, EC 1.2.1.-
   H2O + NAD + cis-2-Methyl-5-isopropylhexa-2,5-dienal ⇌ NADH + 2 H+ + cis-2-Methyl-5-isopropylhexa-2,5-dienoic acid  (cytosol)
   Genes: 324831_._13_._peg_._1066

S-adenosyl-L-methionine cycle I
1. S-ribosylhomocysteine lyase, EC 4.4.1.21
   S-Ribosylhomocysteine → Homocysteine + 4-5-dihydroxy-2-3-pentanedione  (cytosol)
   Genes: 324831_._13_._peg_._1589

Methane metabolism
1. ATP:D-fructose-6-phosphate 1-phosphotransferase, EC 2.7.1.11
   ATP + D-fructose-6-phosphate ⇌ ADP + H+ + D-fructose-1,6-bisphosphate  (cytosol)
   Genes: 324831_._13_._peg_._862 or (324831_._13_._peg_._1777 or 324831_._13_._peg_._1778)
2. D-fructose-1,6-bisphosphate D-glyceraldehyde-3-phosphate-lyase (glycerone-phosphate-forming), EC 4.1.2.13
   D-fructose-1,6-bisphosphate ⇌ Glycerone-phosphate + Glyceraldehyde3-phosphate  (cytosol)
   Genes: 324831_._13_._peg_._454

Citrate cycle (TCA cycle)
1. acetyl-CoA:oxaloacetate C-acetyltransferase [(pro-S)-carboxymethyl-forming, ADP-phosphorylating], EC 2.3.3.8
   ATP + CoA + Citrate ⇌ ADP + Phosphate + Acetyl-CoA + Oxaloacetate  (cytosol)
   Genes: 324831_._13_._peg_._1256
2. (S)-malate hydro-lyase (fumarate-forming), EC 4.2.1.2
   L-Malate ⇌ H2O + Fumarate  (cytosol)
   Genes: 324831_._13_._peg_._828

(aminomethyl)phosphonate degradation
1. diphosphate phosphohydrolase, EC 3.6.1.1
   H2O + PPi → 2 Phosphate + H+  (cytosol)
   Genes: 324831_._13_._peg_._991

beta-Alanine metabolism
1. N-Acetyl-beta-alanine amidohydrolase, EC 3.5.1.21
   H2O + N-Acetyl-beta-alanine ⇌ Acetate + beta-Alanine  (cytosol)
   Genes: 324831_._13_._peg_._115

Phosphonate and phosphinate metabolism
1. CTP:ethanolamine-phosphate cytidylyltransferase, EC 2.7.7.14
   CTP + Ciliatine ⇌ PPi + H+ + CMPciliatine  (cytosol)
   Genes: 324831_._13_._peg_._1392

Ascorbate and aldarate metabolism
1. galactarate hydro-lyase (5-dehydro-4-deoxy-D-glucarate-forming), EC 4.2.1.42
   D-Mucic acid → H2O + 5-Dehydro-4-deoxy-D-glucarate  (cytosol)
   Genes: 324831_._13_._peg_._1125
2. rxn07493, EC 2.7.7.-, 2.7.7.69
   Phosphate + H+ + GDP-L-galactose ⇌ GDP + L-Galactose 1-phosphate  (cytosol)
   Genes: 324831_._13_._peg_._889

Taurine and hypotaurine metabolism
1. ATP:acetate phosphotransferase, EC 2.7.2.1, 2.7.2.15
   ATP + Acetate ⇌ ADP + Acetylphosphate  (cytosol)
   Genes: 324831_._13_._peg_._1257 or 324831_._13_._peg_._425
2. acetyl-CoA:phosphate acetyltransferase, EC 2.3.1.8
   Phosphate + Acetyl-CoA ⇌ CoA + Acetylphosphate  (cytosol)
   Genes: 324831_._13_._peg_._1285

pyruvate fermentation to opines
1. N-(D-1-carboxyethyl)-beta-alanine:NAD+ oxidoreductase (beta-alanine-forming), EC 1.5.1.26
   H2O + NAD + beta-Alanopine ⇌ NADH + Pyruvate + H+ + beta-Alanine  (cytosol)
   Genes: 324831_._13_._peg_._813

Phenylalanine metabolism
1. acetaldehyde:NAD+ oxidoreductase (CoA-acetylating), EC 1.2.1.10
   NAD + CoA + Acetaldehyde ⇌ NADH + Acetyl-CoA + H+  (cytosol)
   Genes: 324831_._13_._peg_._1539
2. L-phenylalanine carboxy-lyase (phenylethylamine-forming), EC 4.1.1.28, 4.1.1.53
   L-Phenylalanine + H+ → CO2 + Phenethylamine  (cytosol)
   Genes: 324831_._13_._peg_._1073

Fatty Acid Degradation
1. Acetyl-CoA:acetyl-CoA C-acetyltransferase, EC 2.3.1.9
   2 Acetyl-CoA ⇌ CoA + Acetoacetyl-CoA  (cytosol)
   Genes: 324831_._13_._peg_._1363 or 324831_._13_._peg_._1363
2. primary_alcohol:NAD+ oxidoreductase, EC 1.1.1.1, 1.1.1.71
   NAD + 1-Alcohol ⇌ NADH + H+ + RCHO  (cytosol)
   Genes: 324831_._13_._peg_._1539

L-proline biosynthesis II (from arginine)
1. L-Citrulline N5-carbamoyldihydrolase, EC 3.5.1.20
   H2O + 2 H+ + Citrulline ⇌ CO2 + NH3 + Ornithine  (cytosol)
   Genes: 324831_._13_._peg_._53 or 324831_._13_._peg_._942

poly(ribitol phosphate) wall teichoic acid biosynthesis I (B. subtilis)
1. UDP-N-acetyl-D-mannosamine:N-acetyl-beta-D-glucosaminyldiphosphoundecaprenol beta-1,4-N-acetylmannosaminyltransferase, EC 2.4.1.187
   UDP-N-acetyl-D-mannosamine + Undecaprenyl diphospho N-acetyl-glucosamine ⇌ UDP + N-Acetyl-beta-D-mannosaminyl-1,4-N-acetyl-D- glucosaminyldiphosphoundecaprenol  (cytosol)
   Genes: 324831_._13_._peg_._1515

Steroid biosynthesis
1. rxn07312, EC 2.1.1.41
   S-Adenosyl-L-methionine + Cycloartenol ⇌ S-Adenosyl-homocysteine + H+ + 24-Methylenecycloartanol  (cytosol)
   Genes: 324831_._13_._peg_._812
2. S-Adenosyl-L-methionine:zymosterol C-methyltransferase, EC 2.1.1.41
   S-Adenosyl-L-methionine + Zymosterol ⇌ S-Adenosyl-homocysteine + H+ + Fecosterol  (cytosol)
   Genes: 324831_._13_._peg_._812

Sphingolipid metabolism
1. Sphingomyelin cholinephosphohydrolase, EC 3.1.4.12
   H2O + Sphingomyelin ⇌ H+ + Ceramide + Phosphocholine  (cytosol)
   Genes: 324831_._13_._peg_._859
2. Acylneuraminyl hydrolase, EC 3.2.1.18
   Neu5Ac + Cerebroside ⇌ H2O + GM4  (cytosol)
   Genes: 324831_._13_._peg_._391

fructan biosynthesis
1. sucrose:sucrose 1'-beta-D-fructosyltransferase, EC 2.4.1.99
   2 Sucrose ⇌ D-Glucose + 1F-beta-D-Fructosylsucrose  (cytosol)
   Genes: 324831_._13_._peg_._1512

glycerol degradation I
1. glycerol transport in/out via diffusion reversible
   Glycerol [cytosol] ⇌ Glycerol [extracellular]
   Genes: 324831_._13_._peg_._466

citrate lyase activation
1. ATP:3'-dephospho-CoA 5-triphosphoribosyltransferase, EC 2.4.2.52, 2.7.8.25
   ATP + Dephospho-CoA ⇌ Adenine + 2'-(5''-triphosphoribosyl)-3'-dephospho-CoA  (cytosol)
   Genes: 324831_._13_._peg_._1236

Inositol phosphate metabolism
1. ATP:1D-myo-inositol-1,3,4,6-tetrakisphosphate 5-phosphotransferase, EC 2.7.1.140
   ATP + Inositol 1,3,4,6-tetrakisphosphate ⇌ ADP + Inositol 1,3,4,5,6-pentakisphosphate  (cytosol)
   Genes: 324831_._13_._peg_._147

Clavulanic acid biosynthesis
1. rxn03762, EC 2.5.1.66
   L-Arginine + Glyceraldehyde3-phosphate ⇌ Phosphate + H+ + L-N2-(2-Carboxyethyl)arginine  (cytosol)
   Genes: 324831_._13_._peg_._224

Carbon fixation in photosynthetic organisms
1. Sedoheptulose 1,7-bisphosphate D-glyceraldehyde-3-phosphate-lyase, EC 4.1.2.-, 4.1.2.13
   Sedoheptulose 1,7-bisphosphate ⇌ Glycerone-phosphate + D-Erythrose4-phosphate  (cytosol)
   Genes: 324831_._13_._peg_._454
2. D-fructose-6-phosphate D-erythrose-4-phosphate-lyase (adding phosphate; acetyl-phosphate-forming), EC 4.1.2.22
   Phosphate + D-fructose-6-phosphate → H2O + Acetylphosphate + D-Erythrose4-phosphate  (cytosol)
   Genes: 324831_._13_._peg_._550

Synthesis and degradation of ketone bodies
1. acetyl-CoA:acetoacetyl-CoA C-acetyltransferase (thioester-hydrolysing, carboxymethyl-forming), EC 2.3.3.10, 4.1.3.5
   H2O + Acetyl-CoA + Acetoacetyl-CoA → CoA + H+ + HMG-CoA  (cytosol)
   Genes: 324831_._13_._peg_._1361

Ether lipid metabolism
1. rxn07261, EC 2.7.8.1
   CMP + 2 H+ + Plasmenylethanolamine ⇌ CDPethanolamine + 1-Alkenyl-2-acylglycerol  (cytosol)
   Genes: 324831_._13_._peg_._1197
2. CDPethanolamine:1-alkyl-2-acylglycerol ethanolaminephosphotransferase, EC 2.7.8.1
   CDPethanolamine + 1-Alkyl-2-acylglycerol ⇌ CMP + 2 H+ + 1-Alkyl-2-acylglycerophosphoethanolamine  (cytosol)
   Genes: 324831_._13_._peg_._1197

succinoglycan biosynthesis
1. UDP galactose:undecaprenyl-phosphate galactose phosphotransferase, EC 2.7.8.6
   UDP-galactose + Undecaprenylphosphate ⇌ UMP + alpha-D-Galactosyl-diphosphoundecaprenol  (cytosol)
   Genes: 324831_._13_._peg_._1142

Polycyclic aromatic hydrocarbon degradation
1. rxn03921, EC 1.2.1.-
   H2O + NAD + 1-Hydroxy-2-naphthaldehyde ⇌ NADH + 2 H+ + 1-Hydroxy-2-naphthoate  (cytosol)
   Genes: 324831_._13_._peg_._1066
2. 2-formylbenzoate:NAD+ oxidoreductase, EC 1.2.1.78
   H2O + NAD + o-Formylbenzoic acid ⇌ NADH + 2 H+ + Phthalate  (cytosol)
   Genes: 324831_._13_._peg_._1066

Lysine degradation
1. 6-Amino-2-oxohexanoate cyclation
   2-Oxo-6-aminocaproate → H2O + H+ + delta1-Piperideine-2-carboxylate  (cytosol)

Chloroalkane and chloroalkene degradation
1. trans-3-Chloro-2-propene-1-ol:NAD+ oxidoreductase, EC 1.1.1.1
   NAD + trans-3-Chloro-2-propene-1-ol ⇌ NADH + H+ + 3-Chloroallyl aldehyde  (cytosol)
   Genes: 324831_._13_._peg_._1539
2. cis-3-Chloro-2-propene-1-ol:NAD+ oxidoreductase, EC 1.1.1.1
   NAD + cis-3-Chloro-2-propene-1-ol ⇌ NADH + H+ + cis-3-Chloroallyl aldehyde  (cytosol)
   Genes: 324831_._13_._peg_._1539

Flavone and flavonol biosynthesis
1. S-Adenosyl-L-methionine:5,7,4'-trihydroxyflavone 4'-O-methyltransferase, EC 2.1.1.75
   S-Adenosyl-L-methionine + Apigenin ⇌ S-Adenosyl-homocysteine + H+ + Acacetin  (cytosol)
   Genes: 324831_._13_._peg_._780

Butanoate metabolism
1. (R)-Acetoin racemase, EC 5.1.2.4
   ACTN ⇌ (S)-Acetoin  (cytosol)
   Genes: 324831_._13_._peg_._748

rubber biosynthesis
1. Farnesyl diphosphate:Isopentenyl diphosphate farnesyl cistransferase, EC 2.5.1.-
   Isopentenyldiphosphate + Farnesyldiphosphate → PPi + H+ + trans,trans,cis-Geranylgeranyl diphosphate  (cytosol)
   Genes: 324831_._13_._peg_._787

Nitrogen metabolism
1. nitrite:NADP+ oxidoreductase, EC 1.7.1.2, 1.7.1.3
   H2O + NADP + Nitrite ⇌ NADPH + H+ + Nitrate  (cytosol)
   Genes: 324831_._13_._peg_._383

sophoraflavanone G biosynthesis
1. dimethylallyl-diphosphate:leachianone-G 2''-dimethylallyltransferase, EC 2.5.1.71
   DMAPP + Leachianone G ⇌ PPi + H+ + Sophoraflavanone G  (cytosol)
   Genes: 324831_._13_._peg_._1369

heterolactic fermentation
1. rxn11040, EC 1.1.1.343, 1.1.1.44
   NAD + 6-Phospho-D-gluconate ⇌ NADH + CO2 + D-Ribulose5-phosphate  (cytosol)
   Genes: 324831_._13_._peg_._1807

ATP biosynthesis
1. F(1)-ATPase, EC 3.6.3.14, 7.1.2.2
   ADP [cytosol] + Phosphate [cytosol] + 4 H+ [extracellular] ⇌ H2O [cytosol] + ATP [cytosol] + 3 H+ [cytosol]
   Genes: 324831_._13_._peg_._1228 and 324831_._13_._peg_._1229 and 324831_._13_._peg_._1230 and 324831_._13_._peg_._1231

D-Alanine metabolism
1. alanine racemase, EC 5.1.1.1
   L-Alanine ⇌ D-Alanine  (cytosol)
   Genes: 324831_._13_._peg_._262 or 324831_._13_._peg_._1659
2. D-AlanineD-Alanine ligase (ADP-forming), EC 6.3.2.4
   ATP + 2 D-Alanine → ADP + Phosphate + H+ + Ala-Ala  (cytosol)

Lipopolysaccharide biosynthesis
1. CTP:3-deoxy-D-manno-octulosonate cytidylyltransferase, EC 2.7.7.38
   CTP + KDO → PPi + H+ + CMP-KDO  (cytosol)
   Genes: 324831_._13_._peg_._788

superpathway of methylglyoxal degradation
1. D-lactate dehydrogenase, EC 1.1.-.-, 1.1.2.4, 1.1.5.-
   D-Lactate + Ubiquinone-8 → Pyruvate + Ubiquinol-8  (cytosol)
   Genes: 324831_._13_._peg_._42

aerobic respiration I (cytochrome c)
1. dihydronicotinamide adenine dinucleotide-coenzyme Q reductase, EC 1.6.5.2, 1.6.5.3, 1.6.5.9
   NADH + H+ + Ubiquinone-8 → NAD + Ubiquinol-8  (cytosol)
   Genes: 324831_._13_._peg_._1060

dibenzothiophene desulfurization
1. 2'-hydroxybiphenyl-2-sulfinate sulfohydrolase, EC 3.13.1.3
   H2O + 2'-Hydroxybiphenyl-2-sulfinate ⇌ Sulfite + 2-Biphenylol  (cytosol)
   Genes: 324831_._13_._peg_._211

Carotenoid biosynthesis
1. violaxanthin-neoxanthin isomerase (epoxide-opening), EC 5.3.99.9
   Violaxanthin ⇌ Neoxanthin  (cytosol)
   Genes: 324831_._13_._peg_._166 or 324831_._13_._peg_._326
2. violaxanthin-neoxanthin isomerase (epoxide-opening), EC 5.3.99.9
   9'-cis-Neoxanthin ⇌ 9-cis-Violaxanthin  (cytosol)
   Genes: 324831_._13_._peg_._166 or 324831_._13_._peg_._326

Cyanoamino acid metabolism
1. (Z)-phenylacetaldehyde-oxime hydro-lyase, EC 4.99.1.7
   (Z)-Phenylacetaldehyde oxime ⇌ H2O + Benzyl cyanide  (cytosol)
   Genes: 324831_._13_._peg_._262

Metabolism of xenobiotics by cytochrome P450
1. Trichloroethanol:NAD+ oxidoreductase, EC 1.1.1.1
   NADH + H+ + Chloral hydrate ⇌ H2O + NAD + Trichloroethanol  (cytosol)
   Genes: 324831_._13_._peg_._1539

Glycosphingolipid biosynthesis - ganglio series
1. CMP-N-acetylneuraminate:alpha-N-acetylneuraminyl-2,3-beta-D-galactoside alpha-2,8-N-acetylneuraminyltransferase, EC 2.4.99.8
   CMP-N-acetylneuraminate + GM3 ⇌ CMP + H+ + GD3  (cytosol)
   Genes: 324831_._13_._peg_._736

Benzoate degradation
1. 4-Carboxymuconolactone carboxy-lyase, EC 4.1.1.44
   H+ + 4-Carboxymuconolactone → CO2 + 3-oxoadipate-enol-lactone  (cytosol)
   Genes: 324831_._13_._peg_._1537
2. 4-hydroxybenzoate,NADPH:oxygen oxidoreductase (1-hydroxylating, decarboxylating), EC 1.14.13.64
   H2O + NADP + CO2 + Quinol → NADPH + O2 + 2 H+ + 4-Hydroxybenzoate  (cytosol)

L-lysine biosynthesis V
1. rxn04658, EC 1.2.1.-
   NADPH + H+ + N2-Acetyl-L-aminoadipyl-delta-phosphate → NADP + Phosphate + N2-Acetyl-L-aminoadipate semialdehyde  (cytosol)
   Genes: 324831_._13_._peg_._1066

Glycerolipid metabolism
1. Glycerol:NAD+ oxidoreductase, EC 1.1.1.-, 1.1.1.1, 1.1.1.21
   NAD + Glycerol ⇌ NADH + H+ + D-Glyceraldehyde  (cytosol)
   Genes: 324831_._13_._peg_._1539

Drug metabolism - other enzymes
1. 5'-deoxy-5-fluorocytidine aminohydrolase, EC 3.5.4.5
   H2O + H+ + 5'-Deoxy-5-fluorocytidine ⇌ NH3 + Doxifluridine  (cytosol)
   Genes: 324831_._13_._peg_._733

C5-Branched dibasic acid metabolism
1. methyloxaloacetate carboxy-lyase (2-oxobutanoate-forming), EC 4.1.1.3
   CO2 + 2-Oxobutyrate ⇌ H+ + Methyloxaloacetate  (cytosol)
   Genes: 324831_._13_._peg_._1022
2. (3S)-citramalyl-CoA hydro-lyase (itaconyl-CoA-forming), EC 4.2.1.56
   L-Citramalyl-CoA ⇌ H2O + Itaconyl-CoA  (cytosol)
   Genes: 324831_._13_._peg_._936

sedoheptulose bisphosphate bypass
1. ATP:Sedoheptulose 7-phosphate 1-phosphotransferase, EC 2.7.1.11
   ATP + Sedoheptulose7-phosphate ⇌ ADP + H+ + Sedoheptulose 1,7-bisphosphate  (cytosol)
   Genes: 324831_._13_._peg_._862 or (324831_._13_._peg_._1777 or 324831_._13_._peg_._1778)

pentose phosphate pathway (oxidative branch) I
1. D-glucose-6-phosphate:NADP+ 1-oxidoreductase, EC 1.1.1.363, 1.1.1.49
   NADP + D-glucose-6-phosphate ⇌ NADPH + H+ + 6-phospho-D-glucono-1-5-lactone  (cytosol)
   Genes: 324831_._13_._peg_._411

Folate biosynthesis
1. 7,8-dihydropteroate:L-glutamate ligase (ADP-forming), EC 6.3.2.12, 6.3.2.17
   ATP + L-Glutamate + Dihydropteroate → ADP + Phosphate + H+ + Dihydrofolate  (cytosol)
   Genes: 324831_._13_._peg_._1209 and 324831_._13_._peg_._1209
2. Tetrahydrofolate:L-glutamate gamma-ligase (ADP-forming), EC 6.3.2.17
   ATP + L-Glutamate + Tetrahydrofolate → ADP + Phosphate + H+ + THF-L-glutamate  (cytosol)
   Genes: 324831_._13_._peg_._1209 and 324831_._13_._peg_._1209

superpathway of pentose and pentitol degradation
1. D-Arabinonate hydro-lyase, EC 4.2.1.5
   D-Arabinonate ⇌ H2O + 2-Dehydro-3-deoxy-D-xylonate  (cytosol)
   Genes: 324831_._13_._peg_._1340 or 324831_._13_._peg_._470

glycine betaine biosynthesis IV (from glycine)
1. S-adenosyl-L-methionine:N,N-dimethylglycine N-methyltransferase, EC 2.1.1.-, 2.1.1.157, 2.1.1.161
   S-Adenosyl-homocysteine + H+ + BET → S-Adenosyl-L-methionine + Dimethylglycine  (cytosol)
2. S-adenosyl-L-methionine:sarcosine N-methyltransferase, EC 2.1.1.-, 2.1.1.156, 2.1.1.157
   S-Adenosyl-homocysteine + H+ + Dimethylglycine → S-Adenosyl-L-methionine + Sarcosine  (cytosol)

Fatty acid biosynthesis
1. FabH, EC 2.3.1.180
   CoA + CO2 + Acetoacetyl-ACP → Acetyl-CoA + Malonyl-acyl-carrierprotein-  (cytosol)

enterobacterial common antigen biosynthesis
1. UDP-N-acetyl-D-glucosamine:undecaprenyl-phosphate N-acetyl-D-glucosamine phosphotransferase, EC 2.7.8.33
   UDP-N-acetylglucosamine + Undecaprenylphosphate → UMP + Undecaprenyl diphospho N-acetyl-glucosamine  (cytosol)

superpathway of chorismate metabolism
1. 1,4-dihydroxy-2-naphthoate octaprenyltransferase, EC 2.5.1.74
   1-4-Dihydroxy-2-naphthoate + Farnesylfarnesylgeraniol → CO2 + PPi + 2-Demethylmenaquinol 8  (cytosol)
2. S-adenosylmethione:2-demthylmenaquinole methyltransferase (menaquinone 8), EC 2.1.1.163
   S-Adenosyl-L-methionine + 2-Demethylmenaquinol 8 → S-Adenosyl-homocysteine + H+ + Menaquinol 8  (cytosol)

L-leucine degradation I
1. 4-methyl-2-oxopentanoate:NAD+ oxidoreductase (CoA-mehtylpropanoylating), EC 1.2.1.25
   NAD + CoA + 4MOP → NADH + CO2 + Isovaleryl-CoA  (cytosol)

L-isoleucine degradation I
1. (S)-3-methyl-2-oxopentanoate:NAD+ 2-oxidoreductase (CoA-methylbutanoylating), EC 1.2.1.-, 1.2.1.25
   NAD + CoA + 3MOP → NADH + CO2 + 2-Methylbutyryl-CoA  (cytosol)

heptadecane biosynthesis
1. stearate-[acyl-carrier-protein] ligase, EC 6.2.1.20
   ATP + ocdca + ACP → PPi + AMP + 2 H+ + Octadecanoyl-ACP  (cytosol)